Methionine and cysteine metabolism in Acinetobacter baumannii W7282
Subsystem of AGORA2 Acinetobacter baumannii W7282, a genome-scale metabolic model of Acinetobacter baumannii W7282, version 2.01. It holds 22 reactions and 25 genes.

1. O-Acetyl-L-homoserine acetate-lyase, EC 2.5.1.49
   O-Acetyl-L-homoserine + Reduced thioredoxin + thiosulfate(2-) <=> Acetate + H+ + L-homocysteine + Sulfite + Oxidized thioredoxin  (cytosol)
   Genes: W7282_RS0100150 or W7282_RS0114090
   MetaNetX MNXR93985

2. cysteine synthase (Thiosulfate), EC 2.5.1.47
   O-Acetyl-L-serine + Reduced thioredoxin + thiosulfate(2-) <=> Acetate + L-cysteine + H+ + Sulfite + Oxidized thioredoxin  (cytosol)
   Genes: W7282_RS0113465
   MetaNetX MNXR82091

3. Cysteine Desulfhydrase, EC 4.4.1.1
   L-cysteine + H2O => Hydrogen sulfide + Ammonium + Pyruvate  (cytosol)
   Genes: W7282_RS0100880
   MetaNetX MNXR82085

4. O-acetylhomoserine (thiol)-lyase, EC 2.5.1.49
   O-Acetyl-L-homoserine + Hydrogen sulfide => Acetate + H+ + L-homocysteine  (cytosol)
   Genes: 981329.3.2761.peg or 981329.3.28.peg
   MetaNetX MNXR30666

5. Adenosylhomocysteinase, EC 3.3.1.1
   S-Adenosyl-L-homocysteine + H2O <=> Adenosine + L-homocysteine  (cytosol)
   Genes: W7282_RS0111695
   MetaNetX MNXR578

6. Cystathionine Beta-Synthase, EC 4.2.1.22
   L-homocysteine + L-serine => L-cystathionine + H2O  (cytosol)
   Genes: 981329.3.2642_5.peg or 981329.3.853_7.peg
   Rhea 10115; KEGG R01290; MetaNetX MNXR97019

7. cystathionine b-lyase, EC 4.4.1.8
   L-cystathionine + H2O => L-homocysteine + Ammonium + Pyruvate  (cytosol)
   Genes: 981329.3.171_18.peg
   MetaNetX MNXR93712

8. homocysteine S-methyltransferase, EC 2.1.1.10
   S-Adenosyl-L-methionine + L-homocysteine => S-Adenosyl-L-homocysteine + H+ + L-methionine  (cytosol)
   Genes: 981329.3.1074.peg
   MetaNetX MNXR2929

9. Methyltransferase, EC 2.1.1.-
   5 Methyltetrahydropteroyltri L glutamate + S-Adenosyl-L-homocysteine + H+ <=> S-Adenosyl-L-methionine + Tetrahydropteroyltri L glutamate  (cytosol)
   Genes: W7282_RS0102475
   MetaNetX MNXR29256

10. S-adenosylhomocysteine nucleosidase reversible, EC 3.2.2.9
   S-Adenosyl-L-homocysteine + H2O <=> Adenine + S-Ribosyl-L-homocysteine  (cytosol)
   Genes: W7282_RS0104675 and W7282_RS0104675
   MetaNetX MNXR579

11. Methionine Adenosyltransferase, EC 2.5.1.6
   ATP + H2O + L-methionine => S-Adenosyl-L-methionine + phosphate + Diphosphate  (cytosol)
   Genes: W7282_RS0112335
   Rhea 21083; KEGG R00177; MetaNetX MNXR101407

12. L-methionine-S-oxide reductase, reversible, EC 1.8.4.13, 1.8.4.14
   L-Methionine Sulfoxide + Reduced thioredoxin <=> H2O + L-methionine + Oxidized thioredoxin  (cytosol)
   Genes: W7282_RS0103100
   MetaNetX MNXR83306

13. Homocysteine Methyltransferase, EC 2.1.1.10
   L-homocysteine + S-Methyl-L-methionine => H+ + 2 L-methionine  (cytosol)
   Genes: W7282_RS0105520
   MetaNetX MNXR2930

14. Methionine Synthase, EC 2.1.1.13
   5-Methyltetrahydrofolate + L-homocysteine => H+ + L-methionine + 5,6,7,8-Tetrahydrofolate  (cytosol)
   Genes: 981329.3.1663.peg
   Rhea 11175; KEGG R00946; MetaNetX MNXR101481

15. 5 methyltetrahydropteroyltriglutamate homocysteine S methyltransferase, EC 2.1.1.14
   5 Methyltetrahydropteroyltri L glutamate + L-homocysteine => L-methionine + Tetrahydropteroyltri L glutamate  (cytosol)
   Genes: 981329.3.481_18.peg
   MetaNetX MNXR7613

16. cysteine synthase, EC 2.5.1.47
   O-Acetyl-L-serine + Hydrogen sulfide => Acetate + L-cysteine + H+  (cytosol)
   Genes: 981329.3.2642_5.peg or 981329.3.853_7.peg
   MetaNetX MNXR30965

17. O-succinylhomoserine lyase (H2S), irreversible, EC 4.2.99.9
   Hydrogen sulfide + O-Succinyl-L-homoserine => H+ + L-homocysteine + Succinate  (cytosol)
   Genes: W7282_RS0114090 or W7282_RS0100150
   MetaNetX MNXR32404

18. homoserine O-succinyltransferase, EC 2.3.1.46
   L-homoserine + Succinyl-CoA => CoA + O-Succinyl-L-homoserine  (cytosol)
   Genes: 981329.3.755.peg
   MetaNetX MNXR3051

19. RE3009C
   Phosphoadenosine phosphosulfate + Reduced thioredoxin => 2 H+ + adenosine 3,5-bismonophosphate(4-) + Sulfite + Oxidized thioredoxin  (cytosol)
   Genes: (W7282_RS0111150 or W7282_RS0102595) and W7282_RS0111150
   MetaNetX MNXR83571

20. Serine acetyltransferase (EC 2.3.1.30)
   Acetyl-CoA + L-serine => O-Acetyl-L-serine + CoA  (cytosol)
   Genes: 981329.3.3250_1.peg or 981329.3.3291_1.peg
   MetaNetX MNXR4808

21. 2-keto-4-methylthiobutyrate transamination, EC 2.6.1.5, 2.6.1.57
   2-keto-4-methylthiobutyrate + L-glutamate => 2-Oxoglutarate + L-methionine  (cytosol)
   Genes: W7282_RS0101730
   KEGG R07396; MetaNetX MNXR95923

22. L-Serine Ammonia-Lyase Ec:4.3.1.17
   L-serine => Ammonium + Pyruvate  (cytosol)
   Genes: W7282_RS0117310 and W7282_RS0117310
   MetaNetX MNXR84190

Genes: W7282_RS0102475, W7282_RS0111695, W7282_RS0104675, 981329.3.2761.peg, 981329.3.28.peg, W7282_RS0100150, W7282_RS0114090, W7282_RS0100880, 981329.3.2642_5.peg, 981329.3.853_7.peg, W7282_RS0113465, 981329.3.171_18.peg, 981329.3.1074.peg, W7282_RS0105520, 981329.3.755.peg, W7282_RS0112335, 981329.3.1663.peg, W7282_RS0103100, 981329.3.481_18.peg, W7282_RS0111150, W7282_RS0102595, 981329.3.3250_1.peg, 981329.3.3291_1.peg, W7282_RS0101730, W7282_RS0117310